Histidine metabolism in Gordonibacter pamelaeae
Subsystem of Gordonibacter pamelaeae 7-10-1-bT, DSM 19378 (opencobra/cobratoolbox), a genome-scale metabolic model of Gordonibacter pamelaeae. It holds 12 reactions and 10 genes.

- ATP + 5-Phospho-alpha-D-ribose 1-diphosphate -> Diphosphate + 1-(5-Phosphoribosyl)-ATP in the cytosol. ATP phosphoribosyltransferase (EC 2.4.2.17), encoded by 657308.3.peg.2642.
- H2O + 1-(5-Phosphoribosyl)-ATP -> H+ + Diphosphate + 1-(5-Phosphoribosyl)-AMP in the cytosol. phosphoribosyl-ATP pyrophosphatase (EC 3.6.1.31), encoded by (657308.3.peg.1391 and 657308.3.peg.2635) or 657308.3.peg.2635.
- H2O + 1-(5-Phosphoribosyl)-AMP -> 1-(5-Phosphoribosyl)-5-[(5-phosphoribosylamino)methylideneamino]imidazole-4-carboxamide in the cytosol. phosphoribosyl-AMP cyclohydrolase (EC 3.5.4.19), encoded by (657308.3.peg.1391 and 657308.3.peg.2635) or 657308.3.peg.2635.
- 1-(5-Phosphoribosyl)-5-[(5-phosphoribosylamino)methylideneamino]imidazole-4-carboxamide <-> 5-[(5-phospho-1-deoxyribulos-1-ylamino)methylideneamino]-1-(5-phosphoribosyl)imidazole-4-carboxamide in the cytosol. 1-(5-phosphoribosyl)-5-[(5-phosphoribosylamino)methylideneamino)imidazole-4-carboxamide isomerase (EC 5.3.1.16), encoded by 657308.3.peg.2638.
- L-glutamine + 5-[(5-phospho-1-deoxyribulos-1-ylamino)methylideneamino]-1-(5-phosphoribosyl)imidazole-4-carboxamide -> 5-Amino-1-(5-Phospho-D-ribosyl)imidazole-4-carboxamide + D-erythro-1-(Imidazol-4-yl)glycerol 3-phosphate + L-glutamate(1-) + H+ in the cytosol. Imidazole-glycerol-3-phosphate synthase (EC 2.4.2.-, 4.1.3.-, 4.3.2.), no gene assigned.
- D-erythro-1-(Imidazol-4-yl)glycerol 3-phosphate -> H2O + 3-(Imidazol-4-yl)-2-oxopropyl phosphate in the cytosol. imidazoleglycerol-phosphate dehydratase (EC 4.2.1.19), encoded by 657308.3.peg.2639.
- 2-Oxoglutarate + L-Histidinol phosphate <-> L-glutamate(1-) + 3-(Imidazol-4-yl)-2-oxopropyl phosphate in the cytosol. Histidinol-phosphate aminotransferase (EC 2.6.1.9), encoded by 657308.3.peg.2640.
- H2O + L-Histidinol phosphate -> L-Histidinol + phosphate in the cytosol. histidinol-phosphatase (EC 3.1.3.15), encoded by 657308.3.peg.202.
- H2O + L-Histidinol + 2 NAD+ -> 3 H+ + L-histidine + 2 NADH in the cytosol. histidinol dehydrogenase (EC 1.1.1.23), encoded by 657308.3.peg.2641.
- L-Histidinol + NAD+ <-> H+ + L-Histidinal + NADH in the cytosol. L-histidinol:NAD+ oxidoreductase, encoded by 657308.3.peg.2641.
- H2O + L-Histidinal + NAD+ -> 2 H+ + L-histidine + NADH in the cytosol. L-histidinal:NAD+ oxidoreductase, encoded by 657308.3.peg.2641.
- H2O + imidazole-4-acetaldehyde + NAD+ -> 2 H+ + imidazol-4-ylacetate + NADH in the cytosol. Imidazole Acetaldeyde Dehydrogenase (EC 1.2.1.3), encoded by 657308.3.peg.358 or 657308.3.peg.461.

Genes: 657308.3.peg.2642, 657308.3.peg.2641, 657308.3.peg.202, 657308.3.peg.2640, 657308.3.peg.2639, 657308.3.peg.358, 657308.3.peg.461, 657308.3.peg.1391, 657308.3.peg.2635, 657308.3.peg.2638